bin_007 (David-Lee86/min-com-choc): Reactions with no subsystem (part 4 of 5)
Organism: an organism or community that the file does not name
891 reactions and 748 genes.

535. 23S rRNA pseudouridine2457 synthase (RXN-11834)
   uridine2457 in 23S rRNA -> a pseudouridine2457 in 23S rRNA  (cytosol)
   Genes: bin_007_contig17_67817_68347_-

536. RXN-15839
   tetrathionate [extracellular] + 2 e- [cytosol] + 2 H+ [extracellular] -> 2 thiosulfate [extracellular]

537. RXN-15815
   an oxidized c-type cytochrome [extracellular] + e- [cytosol] -> a reduced c-type cytochrome [extracellular]

538. LexA repressor (3.4.21.88-RXN)
   H2O + repressor LexA -> cleaved repressor LexA  (cytosol)
   Genes: (bin_007_contig30_96488_96655_+) or (bin_007_contig29_5298_5693_-) or (bin_007_contig30_96600_96902_+)

539. ATP phosphohydrolase (protein-secreting) (RXN-11109)
   wound RNA + ATP + H2O -> an unwound RNA + ADP + phosphate + H+  (cytosol)
   Genes: (bin_007_contig27_177187_178233_-) or (bin_007_contig17_52598_53101_-) or (bin_007_contig27_179872_180159_-) or (bin_007_contig17_53794_54258_-) or (bin_007_contig27_178685_179290_-) or (bin_007_contig27_180309_182261_-) or (bin_007_contig27_178218_178556_-) or (bin_007_contig5_242366_243742_+) or (bin_007_contig17_53406_53777_-) or (bin_007_contig17_51735_53021_-) or (bin_007_contig27_235308_237209_-) or (bin_007_contig28_121899_123356_-) or (bin_007_contig28_125216_126262_-) or (bin_007_contig28_121322_121945_-)

540. D-aspartyl/L-isoaspartyl methyltransferase (2.1.1.77-RXN)
   S-adenosyl-L-methionine + a [protein]-L-β-isoaspartate -> S-adenosyl-L-homocysteine + a protein L-β-isoaspartate α-methyl ester  (cytosol)
   Genes: (bin_007_contig30_173982_174662_+) or (bin_007_contig6_26203_26544_+) or (bin_007_contig6_26574_26870_+)

541. Orthophosphate-ABC transport (ABC-27-RXN)
   ATP [cytosol] + phosphate [extracellular] + H2O [cytosol] -> ADP [cytosol] + 2 phosphate [cytosol] + H+ [cytosol]
   Genes: bin_007_contig14_164384_165199_+

542. RXN-22326
   arsenate [extracellular] + ATP [cytosol] + H2O [cytosol] -> arsenate [cytosol] + ADP [cytosol] + phosphate [cytosol] + H+ [cytosol]
   Genes: bin_007_contig14_164384_165199_+

543. hydrogenase (HYDROG-RXN)
   H2 + 2 an oxidized ferredoxin [iron-sulfur] cluster <-> 2 a reduced ferredoxin [iron-sulfur] cluster + 2 H+  (cytosol)

544. 6-oxocamphor hydrolase (RXN-13332)
   6-oxocamphor + H2O -> [(1S)-4-hydroxy-2,2,3-trimethylcyclopent-3-enyl]acetate + H+  (cytosol)
   Genes: bin_007_contig28_95756_96049_-

545. ethylnitronate:oxygen 2-oxidoreductase (nitrite-forming) (2-NITROPROPANE-DIOXYGENASE-RXN)
   aci-nitroethane + dioxygen + FMNH2 -> acetaldehyde + nitrite + H2O + FMN + 2 H+  (cytosol)
   Genes: bin_007_contig27_352174_353172_+

546. RXN-16322
   3-aci-nitropropanoate + dioxygen -> 3-oxopropanoate + nitrite + Unspecified__45__Degradation__45__Products_c  (cytosol)
   Genes: bin_007_contig27_352174_353172_+

547. RXN-12730
   seleno-L-homocysteine + 5-methyltetrahydropteroyl tri-L-glutamate -> L-selenomethionine + tetrahydropteroyl tri-L-glutamate  (cytosol)
   Genes: (bin_007_contig6_168381_170822_+) or (bin_007_contig14_14744_15772_-)

548. UDP-N-acetylmuramoyl-L-alanyl-D-glutamyl-L-lysine:alanyl-D-alanine (6.3.2.10-RXN)
   UDP-N-acetyl-α-D-muramoyl-L-alanyl-γ-D-glutamyl-L-lysine + D-alanyl-D-alanine + ATP -> H+ + UDP-N-acetyl-α-D-muramoyl-L-alanyl-γ-D-glutamyl-L-lysyl-D-alanyl-D-alanine + phosphate + ADP  (cytosol)
   Genes: bin_007_contig6_153642_155000_-

549. 1,4-(1,3,1,4)-beta-D-glucan 4-glucanohydrolase (RXN-2043)
   cellulose + H2O -> 2 a cellodextrin  (cytosol)
   Genes: (bin_007_contig14_144343_145818_+) or (bin_007_contig14_151776_152975_+) or (bin_007_contig14_142781_143977_+)

550. Glycerophosphodiester phosphodiesterase (Glycerophosphoserine) (RXN-14136)
   glycerophosphoserine + H2O -> sn-glycerol 3-phosphate + L-serine + H+  (cytosol)
   Genes: bin_007_contig5_400947_402002_-

551. RXN-22608
   UDP-N-acetyl-α-D-muramoyl-L-alanyl-γ-D-glutamyl-meso-2,6-diaminopimelate + D-alanyl-D-lactate + ATP -> UDP-N-acetyl-α-D-muramoyl-L-alanyl-γ-D-glutamyl-meso-2,6-diaminopimeloyl-D-alanyl-D-lactate + ADP + phosphate + H+  (cytosol)
   Genes: bin_007_contig6_153642_155000_-

552. RXN-22610
   UDP-N-acetyl-α-D-muramoyl-L-alanyl-γ-D-glutamyl-meso-2,6-diaminopimeloyl-D-alanyl-D-lactate + di-trans,octa-cis-undecaprenyl phosphate -> Und-PP-Mur2Ac-L-Ala-γ-D-Glu-DAP-D-Ala-D-Lac + UMP  (cytosol)
   Genes: bin_007_contig6_152558_153652_-

553. RXN-22611
   Und-PP-Mur2Ac-L-Ala-γ-D-Glu-DAP-D-Ala-D-Lac + UDP-N-acetyl-α-D-glucosamine -> β-D-GlcNAc-(1→4)-Mur2Ac(oyl-L-Ala-γ-D-Glu-DAP-D-Ala-D-Lac)-PP-Und + UDP + H+  (cytosol)
   Genes: bin_007_contig6_150247_151326_-

554. RXN-22613
   β-D-GlcNAc-(1→4)-Mur2Ac(oyl-L-Ala-γ-D-Glu-DAP-D-Ala-D-Lac)-PP-Und + H2O -> ditrans,octacis-undecaprenyldiphospho-N-acetyl-(N-acetylglucosaminyl)muramate + L-alanyl-γ-D-glutamyl-meso-2,6-diaminopimeloyl-D-alanyl-D-lactate + H+  (cytosol)
   Genes: (bin_007_contig30_133531_134064_+) or (bin_007_contig27_38103_39299_+) or (bin_007_contig27_186731_186976_+) or (bin_007_contig12_16044_16862_+)

555. Glycerophosphodiester phosphodiesterase (Glycerophosphoglycerol) (RXN-14073)
   glycerophosphoglycerol + H2O -> glycerol + sn-glycerol 3-phosphate + H+  (cytosol)
   Genes: bin_007_contig5_400947_402002_-

556. RXN-11028
   UDP-N-acetyl-α-D-muramoyl-L-alanyl-γ-D-glutamyl-meso-2,6-diaminopimeloyl-D-alanyl-D-alanine + trans,octacis-decaprenyl phosphate -> Mur2Ac(oyl-L-Ala-γ-D-Glu-DAP-D-Ala-D-Ala)-PP-Dec + UMP  (cytosol)
   Genes: bin_007_contig6_152558_153652_-

557. RXN-11029
   Mur2Ac(oyl-L-Ala-γ-D-Glu-DAP-D-Ala-D-Ala)-PP-Dec + UDP-N-acetyl-α-D-glucosamine <-> H+ + {β-D-GlcNAc-(1→4)-3-O-[L-Ala-γ-D-Glu-DAP-D-Ala-D-Ala]-Mur2Ac}-PP-Dec + UDP  (cytosol)
   Genes: bin_007_contig6_150247_151326_-

558. RXN-20556
   sn-glycero-3-phospho-N-(arachidonoyl)ethanolamine + H2O -> anandamide + sn-glycerol 3-phosphate + H+  (cytosol)
   Genes: bin_007_contig5_400947_402002_-

559. RXN-14727
   propionamide + H2O -> propanoate + ammonium  (cytosol)
   Genes: bin_007_contig5_261095_261448_+

560. RXN-22623
   benzyl alcohol + NADP+ <-> benzaldehyde + NADPH + H+  (cytosol)
   Genes: bin_007_contig14_118573_119661_-

561. alpha-D-Glucose 1-epimerase (ALDOSE-1-EPIMERASE-RXN)
   α-D-glucopyranose <-> β-D-glucopyranose  (cytosol)
   Genes: (bin_007_contig6_370561_371550_-) or (bin_007_contig17_101168_101830_-)

562. 2.1.1.100-RXN
   S-adenosyl-L-methionine + a [protein] C-terminal S-farnesyl-L-cysteine -> a [protein] C-terminal S-farnesyl-L-cysteine methyl ester + S-adenosyl-L-homocysteine  (cytosol)
   Genes: bin_007_contig6_166137_166709_+

563. RXN-17737
   a 1-(1-alkenyl)-sn-glycero-3-phosphocholine + H2O -> a 1-alk-1-enyl-sn-glycerol + phosphocholine + H+  (cytosol)
   Genes: bin_007_contig5_390671_392758_+

564. (2S,3R)-3-Hydroxybutane-1,2,3-tricarboxylate hydro-lyase (4.2.1.99-RXN)
   (2R,3S)-2-methylisocitrate <-> cis-2-methylaconitate + H2O  (cytosol)
   Genes: bin_007_contig14_114736_117171_+

565. RXN-17750
   a plasmenylcholine + H2O -> a 2-acyl-1-Z-alk-1-enyl-sn-glycerol + phosphocholine + H+  (cytosol)
   Genes: bin_007_contig5_390671_392758_+

566. RXN-17734
   a plasmenylethanolamine + H2O <-> a 2-acyl-1-Z-alk-1-enyl-sn-glycerol + O-phosphoethanolamine + H+  (cytosol)
   Genes: bin_007_contig5_390671_392758_+

567. RXN0-4261
   ATP + H2O + a supercoiled duplex DNA -> ADP + phosphate + 2 a single stranded DNA  (cytosol)
   Genes: (bin_007_contig5_472538_473560_+) or (bin_007_contig5_69472_70170_-) or (bin_007_contig30_13468_13791_-) or (bin_007_contig27_164828_165949_-) or (bin_007_contig5_67290_67508_-) or (bin_007_contig4_16455_16799_+) or (bin_007_contig30_13196_13444_-) or (bin_007_contig30_125298_126728_+) or (bin_007_contig28_82996_83442_+) or (bin_007_contig28_83495_84805_+) or (bin_007_contig5_195772_196515_+) or (bin_007_contig5_157104_158312_+) or (bin_007_contig5_473469_474518_+) or (bin_007_contig15_1_1101_-) or (bin_007_contig5_196518_198296_+) or (bin_007_contig5_66460_67302_-) or (bin_007_contig4_14249_16495_+) or (bin_007_contig27_163903_164961_-) or (bin_007_contig30_13819_15066_-)

568. E. coli exonuclease VII (3.1.11.6-RXN)
   a single stranded DNA + H2O -> a ribonucleoside 5'-monophosphate + a single-stranded oligodeoxyribonucleotide  (cytosol)
   Genes: (bin_007_contig24_5737_5937_-) or (bin_007_contig27_313911_314183_+) or (bin_007_contig12_101545_102177_-) or (bin_007_contig12_100739_101602_-)

569. Adenosine 5'-monophosphate phosphohydrolase (5-NUCLEOTID-RXN)
   a ribonucleoside 5'-monophosphate + H2O -> a ribonucleoside + phosphate  (cytosol)
   Genes: bin_007_contig30_173136_173978_+

570. alpha-D-Glucose 6-phosphate ketol-isomerase (GLUCOSE-6-PHOSPHATE-1-EPIMERASE-RXN)
   α-D-glucose 6-phosphate <-> β-D-glucose 6-phosphate  (cytosol)
   Genes: bin_007_contig6_97108_97530_-

571. ATP phosphohydrolase (protein-secreting) (RXN-11135)
   ATP + H2O + a supercoiled duplex DNA -> ADP + phosphate + H+ + 2 a single stranded DNA  (cytosol)
   Genes: (bin_007_contig5_472538_473560_+) or (bin_007_contig5_69472_70170_-) or (bin_007_contig30_13468_13791_-) or (bin_007_contig27_164828_165949_-) or (bin_007_contig5_67290_67508_-) or (bin_007_contig4_16455_16799_+) or (bin_007_contig30_13196_13444_-) or (bin_007_contig30_125298_126728_+) or (bin_007_contig28_82996_83442_+) or (bin_007_contig28_83495_84805_+) or (bin_007_contig5_195772_196515_+) or (bin_007_contig5_157104_158312_+) or (bin_007_contig5_473469_474518_+) or (bin_007_contig15_1_1101_-) or (bin_007_contig5_196518_198296_+) or (bin_007_contig5_66460_67302_-) or (bin_007_contig4_14249_16495_+) or (bin_007_contig27_163903_164961_-) or (bin_007_contig30_13819_15066_-)

572. aconitate hydratase, putative / citrate hydro-lyase/aconitase, putative (RXN-14047)
   citrate <-> D-threo-isocitrate  (cytosol)
   Genes: (bin_007_contig14_112249_114168_-) or (bin_007_contig14_114736_117171_+) or (bin_007_contig14_111411_112313_-)

573. Beta-ketoglutaric-isocitric carboxylase (ISOCITRATE-DEHYDROGENASE-NAD+-RXN)
   D-threo-isocitrate + NAD+ -> 2-oxoglutarate + CO2 + NADH  (cytosol)
   Genes: bin_007_contig26_47315_48328_+

574. isocitrate dehydrogenase (NADP+) (RXN-9951)
   D-threo-isocitrate + NADP+ <-> oxalosuccinate + NADPH + H+  (cytosol)

575. RXN-20534
   a 1-acyl-2-arachidonoyl-phosphatidylcholine + H2O -> an 1-acyl-2-arachidonoyl-sn-glycerol + phosphocholine + H+  (cytosol)
   Genes: bin_007_contig5_390671_392758_+

576. RXN-17738
   a 1-O-(alk-1-enyl)-sn-glycero-3-phosphoethanolamine + H2O -> a 1-alk-1-enyl-sn-glycerol + O-phosphoethanolamine + H+  (cytosol)
   Genes: bin_007_contig5_390671_392758_+

577. RXN2B4Q-49
   UDP-2-acetamido-2,3-dideoxy-3-{[(3R)-3-hydroxyhexadecanoyl]amino}-α-D-glucopyranose + H2O -> UDP-3-N-[(3R)-3-hydroxyhexanoyl]-α-3-amino-3-deoxy-D-glucosamine + acetate  (cytosol)
   Genes: bin_007_contig6_142997_143917_-

578. RXN2B4Q-50
   a (3R)-3-hydroxydodecanoyl-[acp] + UDP-3-N-[(3R)-3-hydroxyhexanoyl]-α-3-amino-3-deoxy-D-glucosamine -> UDP-2-N-[(3R)-3-hydroxydodecanoyl]-3-N-[(3R)-3-hydroxyhexanoyl]-α-3-amino-3-deoxy-D-glucosamine + a soluble [acyl-carrier protein] + H+  (cytosol)
   Genes: bin_007_contig27_298330_299349_+

579. RXN2B4Q-51
   UDP-2-N-[(3R)-3-hydroxydodecanoyl]-3-N-[(3R)-3-hydroxyhexanoyl]-α-3-amino-3-deoxy-D-glucosamine + H2O -> lipid X (Brucella) + UMP + 2 H+  (cytosol)
   Genes: bin_007_contig26_39290_40018_-

580. RXN2B4Q-52
   lipid X (Brucella) + UDP-2-N-[(3R)-3-hydroxydodecanoyl]-3-N-[(3R)-3-hydroxyhexanoyl]-α-3-amino-3-deoxy-D-glucosamine -> dephospho-lipid IVA (Brucella) + UDP + H+  (cytosol)
   Genes: (bin_007_contig27_301464_301994_+) or (bin_007_contig27_300734_301534_+)

581. RXN2B4Q-53
   dephospho-lipid IVA (Brucella) + ATP -> lipid IVA (Brucella) + ADP + H+  (cytosol)
   Genes: bin_007_contig12_14299_15312_+

582. Protein disulfide isomerase (5.3.4.1-RXN)
   a protein with incorrect disulfide bonds -> a protein with correct disulfide bonds  (cytosol)
   Genes: bin_007_contig14_80511_81257_+

583. RXN-20557
   an sn-glycero-3-phospho-N-(acyl)ethanolamine + H2O -> an N-acylethanolamine + sn-glycerol 3-phosphate + H+  (cytosol)
   Genes: bin_007_contig5_400947_402002_-

584. 3.4.11.1-RXN
   a peptide with an N-terminal Xaa-L-proline + H2O -> a proteinogenic amino acid + a peptide with an N-terminal L-proline + H+  (cytosol)
   Genes: (bin_007_contig30_162274_162528_-) or (bin_007_contig9_23586_24350_+) or (bin_007_contig30_161482_161904_-) or (bin_007_contig30_162525_163313_-) or (bin_007_contig14_70956_72446_-) or (bin_007_contig9_22724_23584_+) or (bin_007_contig6_112010_113239_-)

585. 16S rRNA (adenine1518-N6/adenine1519-N6)-dimethyltransferase (RXN-11633)
   4 S-adenosyl-L-methionine + adenine1518/adenine1519 in 16S rRNA -> N6-dimethyladenine1518/N6-dimethyladenine1519in 16S rRNA + 4 S-adenosyl-L-homocysteine + 4 H+  (cytosol)
   Genes: bin_007_contig6_137269_137841_+

586. O3-Acetyl-L-serine acetate-lyase (adding hydrogen sulfide) (RXN-12726)
   O-acetyl-L-serine + hydrogen selenide -> L-selenocysteine + acetate + H+  (cytosol)
   Genes: (bin_007_contig28_59792_60808_-) or (bin_007_contig5_194798_195511_-) or (bin_007_contig6_125950_126861_-) or (bin_007_contig6_126858_127094_-)

587. RXN-14455
   Cu+ [cytosol] + ATP [cytosol] + H2O [cytosol] -> Cu+ [extracellular] + ADP [cytosol] + phosphate [cytosol] + H+ [cytosol]
   Genes: (bin_007_contig12_79695_80603_+) or (bin_007_contig12_81261_82121_+)

588. ATP:cobinamide Cobeta-adenosyltransferase (BTUR2-RXN)
   2 ATP + 2 cob(II)inamide + a [reduced flavoprotein] -> 2 adenosylcobinamide + 2 triphosphate + an [oxidized flavoprotein] + 2 H+  (cytosol)
   Genes: bin_007_contig6_131681_132244_+

589. RXN-19335
   2 ATP + 2 cob(II)alamin + a [reduced flavoprotein] -> 2 adenosylcobalamin + 2 triphosphate + an [oxidized flavoprotein] + 2 H+  (cytosol)
   Genes: bin_007_contig6_131681_132244_+

590. RXN-22591
   a peptidoglycan + H2O -> a peptidoglycan with N-acetyl-β-D-glucosamine at the reducing end + a peptidoglycan with N-acetylmuramoyl-pentapeptide at the non-reducing end  (cytosol)
   Genes: (bin_007_contig5_403324_403887_-) or (bin_007_contig5_403896_405689_-) or (bin_007_contig12_67136_68155_+)

591. RXN-21266
   a purine base lesion in DNA + H2O -> a [DNA]-nucleotide-3'-phosphate + a 5'-phospho-[DNA] + 4-oxo-2-pentenal + a modified nucleobase  (cytosol)
   Genes: bin_007_contig5_470122_470949_+

592. 23S rRNA (pseudouridine1915-N3)-methyltransferase (RXN-11592)
   S-adenosyl-L-methionine + a pseudouridine1915 in 23S rRNA -> S-adenosyl-L-homocysteine + an N3-methylpseudouridine1915 in 23S rRNA + H+  (cytosol)
   Genes: bin_007_contig28_445258_445728_+

593. RXN-22612
   a peptidoglycan (L. plantarum) + H2O -> a peptidoglycan with N-acetyl-β-D-glucosamine at the reducing end (L. plantarum) + a peptidoglycan with N-acetylmuramoyl-pentadepsipeptide at the non-reducing end (L. plantarum)  (cytosol)
   Genes: (bin_007_contig5_403324_403887_-) or (bin_007_contig5_403896_405689_-) or (bin_007_contig12_67136_68155_+)

594. RXN-14049
   L-homoserine -> H+ + (2Z)-2-aminobut-2-enoate + H2O  (cytosol)

595. RXN-21432
   N-acetyl-β-D-glucosaminyl-(1 → 4)-N-acetyl-β-D-muramate + H2O -> N-acetyl-β-D-glucosamine + N-acetyl-D-muramate  (cytosol)
   Genes: (bin_007_contig5_403324_403887_-) or (bin_007_contig5_403896_405689_-) or (bin_007_contig12_67136_68155_+)

596. RXN-19369
   2 ATP + 2 cob(II)alamin-[CblC-CblD complex] + a [reduced flavoprotein] + 2 an apo-methylmalonyl-CoA mutase -> 2 adenosylcobalamin-[methylmalonyl-CoA mutase] + 2 triphosphate + an [oxidized flavoprotein] + 2 a [cyanocobalamin reductase CblC] + 2 a [cobalamin trafficking protein CblD]  (cytosol)
   Genes: bin_007_contig6_131681_132244_+

597. TruC (RXN-11840)
   a uridine65 in tRNA -> a pseudouridine65 in tRNA  (cytosol)
   Genes: bin_007_contig5_331363_332136_+

598. RXN-17900
   phosphoribulosylformimino-AICAR-phosphate + ammonia -> D-erythro-1-(imidazol-4-yl)-glycerol 3-phosphate + 5-amino-1-(5-phospho-D-ribosyl)imidazole-4-carboxamide + H2O  (cytosol)

599. chitotriose β-N-acetylglucosaminidase (RXN-12626)
   N,N',N''-triacetylchitotriose + H2O -> N,N'-diacetylchitobiose + N-Acetyl-D-glucosamine  (cytosol)
   Genes: (bin_007_contig5_403324_403887_-) or (bin_007_contig5_403896_405689_-) or (bin_007_contig12_67136_68155_+)

600. N,N'-diacetylchitobiose β-N-acetylglucosaminidase (RXN-12625)
   N,N'-diacetylchitobiose + H2O -> 2 N-Acetyl-D-glucosamine  (cytosol)
   Genes: (bin_007_contig5_403324_403887_-) or (bin_007_contig5_403896_405689_-) or (bin_007_contig12_67136_68155_+)

601. 5-keto-D-fructose reductase (NADP+) (RXN-18662)
   N-Acetyl-D-glucosamine + ATP -> N-acetyl-α-D-glucosamine 1-phosphate + ADP + H+  (cytosol)
   Genes: bin_007_contig14_492157_492813_-

602. RXN-19364
   adenosylcob(III)alamin-[corrinoid adenosyltranferase] + an apo-methylmalonyl-CoA mutase + H+ -> adenosylcobalamin-[methylmalonyl-CoA mutase] + a  (cytosol)

603. S-adenosyl-L-methionine:tRNA (cytidine34/5-carboxymethylaminomethyluridine34-2'-O)-methyltransferase (RXN-11865)
   S-adenosyl-L-methionine + a 5-carboxymethylaminomethyluridine34 in tRNALeu -> a 5-carboxymethylaminomethyl-2'-O-methyluridine34 in tRNALeu + S-adenosyl-L-homocysteine + H+  (cytosol)
   Genes: bin_007_contig5_327991_328743_+

604. S-adenosyl-L-methionine:tRNA (cytidine34/5-carboxymethylaminomethyluridine34-2'-O)-methyltransferase (RXN-11860)
   S-adenosyl-L-methionine + a cytidine34 in tRNA -> a 2'-O-methylcytidine34 in tRNA + S-adenosyl-L-homocysteine + H+  (cytosol)
   Genes: bin_007_contig5_327991_328743_+

605. 3.2.1.52-RXN
   an N-acetyl-β-D-hexosaminide + H2O -> an N-acetyl-β-D-hexosamine + an alcohol  (cytosol)
   Genes: (bin_007_contig5_403324_403887_-) or (bin_007_contig5_403896_405689_-) or (bin_007_contig12_67136_68155_+)

606. 16S rRNA (guanine527-N7)-methyltransferase (RXN-11578)
   S-adenosyl-L-methionine + a guanine527 in 16S rRNA -> S-adenosyl-L-homocysteine + an N7-methylguanine527 in 16S rRNA  (cytosol)
   Genes: bin_007_contig5_310886_311671_+

607. RXN-17875
   an N-terminal-L-methionyl-glycyl-[protein] + H2O -> an N-terminal glycyl-[protein] + L-methionine  (cytosol)
   Genes: (bin_007_contig27_287533_287808_-) or (bin_007_contig27_287040_287573_-) or (bin_007_contig32_2_145_+)

608. ATP pyrophosphate-lyase (cyclizing) (ADENYLATECYC-RXN)
   ATP -> cyclic-AMP + diphosphate  (cytosol)
   Genes: bin_007_contig12_66610_67248_+

609. 23S rRNA (uracil1939-C5)-methyltransferase (RXN-11601)
   S-adenosyl-L-methionine + a uracil1939 in 23S rRNA -> a 5-methyluracil1939 in 23S rRNA + S-adenosyl-L-homocysteine + H+  (cytosol)
   Genes: bin_007_contig12_65241_66554_+

610. RXN-17878
   an N-terminal-L-methionyl-L-valyl-[protein] + H2O -> an N-terminal L-valyl-[protein] + L-methionine  (cytosol)
   Genes: (bin_007_contig27_287533_287808_-) or (bin_007_contig27_287040_287573_-) or (bin_007_contig32_2_145_+)

611. phosphatase (4-NITROPHENYLPHOSPHATASE-RXN)
   4-nitrophenyl phosphate + H2O -> 4-nitrophenol + phosphate + H+  (cytosol)
   Genes: (bin_007_contig17_73403_74404_-) or (bin_007_contig5_580156_581169_-) or (bin_007_contig12_133194_133451_-) or (bin_007_contig12_132760_133188_-) or (bin_007_contig30_296897_297439_-) or (bin_007_contig17_72657_73409_-)

612. RXN-17874
   an N-terminal-L-methionyl-L-cysteinyl-[protein] + H2O -> an N-terminal L-cysteinyl-[protein] + L-methionine  (cytosol)
   Genes: (bin_007_contig27_287533_287808_-) or (bin_007_contig27_287040_287573_-) or (bin_007_contig32_2_145_+)

613. RXN-17881
   an N-terminal L-cysteinyl-[protein] + hydrogen peroxide -> an N-terminal 3-sulfeno-L-alanyl-[protein] + H2O  (cytosol)

614. RXN-17882
   an N-terminal 3-sulfeno-L-alanyl-[protein] + hydrogen peroxide -> an N-terminal 3-sulfino-L-alanyl-[protein] + H2O  (cytosol)

615. arginyltransferase (RXN-17890)
   an L-arginyl-[tRNAArg] + an N-terminal 3-sulfino-L-alanyl-[protein] -> a tRNAArg + an N-terminal L-arginiyl-3-sulfino-L-alanyl-[protein] + H+  (cytosol)
   Genes: bin_007_contig27_188414_189136_+

616. RXN-17883
   an N-terminal 3-sulfino-L-alanyl-[protein] + hydrogen peroxide -> an N-terminal 3-sulfo-L-alanyl-[protein] + H2O + H+  (cytosol)

617. arginyltransferase (RXN-17891)
   an L-arginyl-[tRNAArg] + an N-terminal 3-sulfo-L-alanyl-[protein] -> a tRNAArg + an N-terminal L-arginiyl-3-sulfo-L-alanyl-[protein] + H+  (cytosol)
   Genes: bin_007_contig27_188414_189136_+

618. 3-oxo-stearoyl-CoA-reductase (RXN-9544)
   (3R)-3-hydroxyoctadecanoyl-CoA + NADP+ <-> 3-oxooctadecanoyl-CoA + NADPH + H+  (cytosol)

619. 16S rRNA (cytosine967-C5)-methyltransferase (RXN-11591)
   S-adenosyl-L-methionine + a cytosine967 in 16S rRNA -> a 5-methylcytosine967 in 16S rRNA + S-adenosyl-L-homocysteine + H+  (cytosol)
   Genes: (bin_007_contig5_299482_299778_+) or (bin_007_contig5_298299_299480_+)

620. RXN-17877
   an N-terminal-L-methionyl-L-threonyl-[protein] + H2O -> an N-terminal L-threonyl-[protein] + L-methionine  (cytosol)
   Genes: (bin_007_contig27_287533_287808_-) or (bin_007_contig27_287040_287573_-) or (bin_007_contig32_2_145_+)

621. DIENELACHYDRO-RXN
   2-chloro-trans-dienelactone + H2O -> 2-chloromaleylacetate + H+  (cytosol)
   Genes: bin_007_contig28_424385_425047_-

622. RXN-17873
   an N-terminal-L-methionyl-L-alanyl-[protein] + H2O -> an N-terminal L-alanyl-[protein] + L-methionine  (cytosol)
   Genes: (bin_007_contig27_287533_287808_-) or (bin_007_contig27_287040_287573_-) or (bin_007_contig32_2_145_+)

623. 4-carboxymethylenebut-2-en-4-olide lactonohydrolase (RXN-9868)
   trans-dienelactone + H2O -> H+ + 2-maleylacetate  (cytosol)
   Genes: bin_007_contig28_424385_425047_-

624. rxn02746 (RXN-9922)
   3-hydroxy-cis,cis-muconate <-> 2-maleylacetate  (cytosol)

625. rxn03801 (RXN-9857)
   2-chloro-cis-dienelactone + H2O -> H+ + 2-chloromaleylacetate  (cytosol)
   Genes: bin_007_contig28_424385_425047_-

626. L-methionine aminopeptidase (3.4.11.18-RXN)
   a peptide with an N-terminal L-methionine + H2O -> L-methionine + a peptide  (cytosol)
   Genes: (bin_007_contig27_287533_287808_-) or (bin_007_contig27_287040_287573_-) or (bin_007_contig32_2_145_+)

627. DNA topoisomerase (ATP-hydrolysing) (5.99.1.3-RXN)
   a double stranded DNA + ATP -> a negatively supercoiled DNA + ADP + phosphate  (cytosol)
   Genes: bin_007_contig5_291788_294289_-

628. RXN-9887
   5-chloro-trans-dienelactone + H2O -> 5-chloromaleylacetate + H+  (cytosol)
   Genes: bin_007_contig28_424385_425047_-

629. RXN-18364
   (2Z,4Z)-2-chloro-3-hydroxyhexa-2,4-dienedioate <-> 5-chloromaleylacetate  (cytosol)

630. RXN-17876
   an N-terminal-L-methionyl-L-seryl-[protein] + H2O -> an N-terminal L-seryl-[protein] + L-methionine  (cytosol)
   Genes: (bin_007_contig27_287533_287808_-) or (bin_007_contig27_287040_287573_-) or (bin_007_contig32_2_145_+)

631. PII uridylyl-transferase (URITRANS-RXN)
   a PII protein + UTP -> a uridylylated PII protein + diphosphate  (cytosol)
   Genes: (bin_007_contig27_284290_284874_-) or (bin_007_contig32_539_2881_+)

632. 4-carboxymethylenebut-2-en-4-olide lactonohydrolase (RXN-9890)
   2,5-dichloro-trans-dienelactone + H2O -> 2,5-dichloromaleylacetate + H+  (cytosol)
   Genes: bin_007_contig28_424385_425047_-

633. Acylamide amidohydrolase AmiE (AMIDASE-RXN)
   a monocarboxylic acid amide + H2O -> a monocarboxylate + ammonium  (cytosol)
   Genes: bin_007_contig5_261095_261448_+

634. Fe(II):oxygen oxidoreductase (RXN0-1483)
   4 Fe2+ + 4 H+ + dioxygen -> 4 Fe3+ + 2 H2O  (cytosol)
   Genes: (bin_007_contig6_24460_25047_-) or (bin_007_contig5_281745_282221_+)

635. 5-Hydroxyisourate amidohydrolase (3.5.2.17-RXN)
   (S)-5-hydroxyisourate + H2O -> (S)-2-oxo-4-hydroxy-4-carboxy-5-ureidoimidazoline + H+  (cytosol)
   Genes: bin_007_contig5_264733_265560_+

636. rxn04456 (RXN-6201)
   H+ + (S)-2-oxo-4-hydroxy-4-carboxy-5-ureidoimidazoline <-> (S)-(+)-allantoin + CO2  (cytosol)
   Genes: bin_007_contig5_259806_260318_-

637. RXN-18357
   a folate + NADPH + H+ -> a 7,8-dihydrofolate + NADP+  (cytosol)
   Genes: bin_007_contig28_418701_419222_+

638. Acetamide amidohydrolase (RXN-14728)
   acetamide + H2O -> acetate + ammonium  (cytosol)
   Genes: bin_007_contig5_261095_261448_+

639. PYRAZIN-RXN
   pyrazinamide + H2O -> ammonium + pyrazine-2-carboxylate  (cytosol)
   Genes: bin_007_contig5_261095_261448_+

640. Dihydrofolate:NADP+ oxidoreductase (RXN-22709)
   folate + NADPH + H+ -> 7,8-dihydrofolate monoglutamate + NADP+  (cytosol)
   Genes: bin_007_contig28_418701_419222_+

641. 5,6,7,8-Tetrahydrofolate:NADP+ oxidoreductase (RXN-19329)
   7,8-dihydrofolate monoglutamate + NADPH + H+ -> 5,6,7,8-tetrahydrofolate + NADP+  (cytosol)
   Genes: bin_007_contig28_418701_419222_+

642. RXN-20153
   a 3-oxoacyl-CoA + CoA -> an acyl-CoA + acetyl-CoA  (cytosol)
   Genes: bin_007_contig14_502911_504116_-

643. 3.4.21.92-RXN (3.4.21.107-RXN)
   H2O + a protein -> 2 a peptide + 2 H+  (cytosol)
   Genes: bin_007_contig31_35497_37035_-

644. 5-Methylcytosine aminohydrolase (RXN-14197)
   5-methylcytosine + H2O + H+ <-> thymine + ammonium  (cytosol)
   Genes: bin_007_contig12_58993_59811_-

645. 68000-M signalpeptide hydrolase (3.4.24.70-RXN)
   H2O + an oligopeptide -> 2 a peptide  (cytosol)
   Genes: (bin_007_contig5_308304_308594_+) or (bin_007_contig5_306554_308299_+)

646. RXN-14129
   H+ + 5-fluorocytosine + H2O <-> 5-fluorouracil + ammonium  (cytosol)
   Genes: bin_007_contig12_58993_59811_-

647. X-Pro dipeptidase (3.4.13.9-RXN)
   a dipeptide with a C-terminal L-proline + H2O -> a proteinogenic amino acid + L-proline  (cytosol)
   Genes: bin_007_contig6_110681_111883_+

648. rxn05122 (RXN-19792)
   α-D-galacturonosyl-(1→4)-α-D-galacturonate + H2O -> 2 D-galactopyranuronate  (cytosol)
   Genes: (bin_007_contig28_42008_42361_+) or (bin_007_contig28_40827_41990_+) or (bin_007_contig28_40288_40830_+) or (bin_007_contig28_42318_42599_+)

649. RXN-14753
   D-galactopyranuronate <-> aldehydo-D-galacturonate  (cytosol)

650. RXN-17608
   2-hydroxyisobutyramide + H2O -> 2-hydroxy-2-methylpropanoate + ammonium  (cytosol)
   Genes: bin_007_contig5_261095_261448_+

651. RXN-17607
   2-hydroxy-2-methylpropanenitrile + 2 H2O <-> 2-hydroxy-2-methylpropanoate + ammonium  (cytosol)
   Genes: (bin_007_contig27_259162_260022_-) or (bin_007_contig27_258987_259184_-)

652. 4-Guanidinobutanamide amidohydrolase (GUANIDINOBUTANAMIDE-NH3-RXN)
   4-guanidinobutyramide + H2O -> ammonium + 4-guanidinobutanoate  (cytosol)
   Genes: bin_007_contig5_261095_261448_+

653. Xanthosine-5'-phosphate:ammonia ligase (AMP-forming) (GMP-SYN-NH3-RXN)
   XMP + ammonia + ATP <-> GMP + AMP + diphosphate + H+  (cytosol)

654. Guanosine 5'-monophosphate phosphohydrolase (RXN-7609)
   GMP + H2O -> guanosine + phosphate  (cytosol)
   Genes: bin_007_contig30_173136_173978_+

655. rxn02265 (RXN-14396)
   preuroporphyrinogen -> uroporphyrinogen-I + H2O  (cytosol)

656. Uroporphyrinogen I carboxy-lyase (RXN-10642)
   uroporphyrinogen-I + 4 H+ -> coproporphyrinogen I + 4 CO2  (cytosol)
   Genes: bin_007_contig5_113599_114156_+

657. RXN-22497
   2-amino-2'-deoxy-N6-[(2S)-succino]adenylate -> dZMP + fumarate  (cytosol)
   Genes: (bin_007_contig12_56033_56845_-) or (bin_007_contig12_56646_57401_-)

658. RXN-22498
   ATP + dZMP -> ADP + dZDP  (cytosol)
   Genes: bin_007_contig6_105477_106103_-

659. ABC-type peptide transporter (3.6.3.43-RXN)
   an antigen peptide [cytosol] + H2O [cytosol] + ATP [cytosol] -> an antigen peptide [extracellular] + phosphate [cytosol] + ADP [cytosol] + H+ [cytosol]
   Genes: bin_007_contig6_139427_141943_-

660. RXN-19145
   a [protein] with an N-terminal L-glutamine -> a [protein] with an N-terminal 5-oxo-L-proline + ammonium  (cytosol)
   Genes: bin_007_contig5_243847_244623_+

661. 23S rRNA pseudouridine1911/1915/1917 synthase (RXN-11837)
   a 23S rRNA uridine1911/1915/1917 -> a pseudouridine1911/1915/1917 in 23S rRNA  (cytosol)
   Genes: bin_007_contig5_87125_88003_-

662. RXN-21230
   a 6,7-dihydropteridine -> a 7,8-dihydropteridine  (cytosol)

663. sodium transport out via ABC system (RXN-17739)
   ATP [cytosol] + H2O [cytosol] + Na+ [cytosol] -> ADP [cytosol] + phosphate [cytosol] + Na+ [extracellular] + H+ [cytosol]
   Genes: bin_007_contig5_235982_237391_-

664. rxn03368 (RXN-22218)
   3-oxopropanoyl-CoA + NADPH + H+ -> 3-hydroxypropanoyl-CoA + NADP+  (cytosol)
   Genes: bin_007_contig27_269529_270272_+

665. nucleoside-triphosphatase (NUCLEOSIDE-TRIPHOSPHATASE-RXN)
   H2O + a nucleoside triphosphate -> phosphate + a nucleoside diphosphate + H+  (cytosol)
   Genes: (bin_007_contig14_94497_95390_-) or (bin_007_contig12_13749_14309_+) or (bin_007_contig14_95996_96478_-) or (bin_007_contig12_19213_19737_+) or (bin_007_contig14_320976_321881_+) or (bin_007_contig12_19692_20168_+) or (bin_007_contig6_139427_141943_-) or (bin_007_contig20_3134_4042_-) or (bin_007_contig20_2410_3123_-) or (bin_007_contig12_12523_13542_+) or (bin_007_contig12_20346_21080_+) or (bin_007_contig20_3993_5189_-) or (bin_007_contig27_235308_237209_-) or (bin_007_contig14_321978_322271_+) or (bin_007_contig14_95384_95920_-) or (bin_007_contig14_96330_97493_-)

666. RXN-17518
   coproporphyrin III + Fe2+ -> Fe-coproporphyrin III + 2 H+  (cytosol)
   Genes: bin_007_contig5_234222_235292_+

667. RXN-13329
   H+ + 2-iminoacetate + H2O -> glyoxylate + ammonium  (cytosol)

668. RXN-18934
   styrene oxide + H2O -> (1S)-1-phenylethane-1,2-diol  (cytosol)
   Genes: bin_007_contig28_376623_377207_-

669. RXN-12560
   (3R)-3-hydroxypentanoyl-CoA + NADP+ -> 3-oxopentanoyl-CoA + NADPH + H+  (cytosol)
   Genes: bin_007_contig27_269529_270272_+

670. RXN-16765
   NADPH -> 1,2-dihydro-β-NADP  (cytosol)

671. NADP-linked acetoacetyl CoA reductase (RXN-13279)
   a 2,3,4-saturated (3R)-3-hydroxyacyl-CoA + NADP+ <-> a 2,3,4-saturated 3-oxoacyl-CoA + NADPH + H+  (cytosol)
   Genes: bin_007_contig27_269529_270272_+

672. Cytidine-5'-monophosphate phosphoribo(deoxyribo)hydrolase (RXN-14065)
   CMP + H2O -> cytosine + D-ribofuranose 5-phosphate  (cytosol)
   Genes: (bin_007_contig9_43703_45115_-) or (bin_007_contig12_45412_46026_-)

673. RXN-18933
   benzo[a]pyrene-4,5-oxide + H2O -> (4R,5R)-benzo[a]pyrene-trans-4,5-dihydrodiol  (cytosol)
   Genes: bin_007_contig28_376623_377207_-

674. D-aminoacyl-tRNA deacylase (RXN-19726)
   a glycyl-[tRNAAla] + H2O -> glycine + a tRNAAla + H+  (cytosol)
   Genes: bin_007_contig6_281315_281707_+

675. D-aminoacyl-tRNA deacylase (RXN-15041)
   a D-aminoacyl-[tRNA] + H2O -> a D-amino acid + an uncharged tRNA + H+  (cytosol)
   Genes: bin_007_contig6_281315_281707_+

676. 3.4.21.92-RXN (3.4.21.102-RXN)
   a protein + H2O -> 2 a peptide + 2 H+  (cytosol)
   Genes: (bin_007_contig6_341146_342561_+) or (bin_007_contig9_24425_25423_-) or (bin_007_contig9_25455_26717_-) or (bin_007_contig5_228588_230135_+)

677. D-aminoacyl-tRNA deacylase (RXN-19727)
   a D-tyrosyl-[tRNATyr] + H2O -> D-tyrosine + a tRNATyr + H+  (cytosol)
   Genes: bin_007_contig6_281315_281707_+

678. D-aminoacyl-tRNA deacylase (RXN-19728)
   a D-aspartyl-[tRNAasp] + H2O -> D-aspartate + tRNAasp + H+  (cytosol)
   Genes: bin_007_contig6_281315_281707_+

679. D-aminoacyl-tRNA deacylase (RXN-19729)
   a D-tryptophanyl-[tRNATrp] + H2O -> D-tryptophan + a tRNATrp + H+  (cytosol)
   Genes: bin_007_contig6_281315_281707_+

680. cis-stilbene-oxide hydrolase (3.3.2.9-RXN)
   cis-stilbene oxide + H2O -> (1R,2R)-1,2-diphenylethane-1,2-diol  (cytosol)
   Genes: bin_007_contig28_376623_377207_-

681. rxn03012 (RXN-4821)
   H+ + (S)-2,3,4,5-tetrahydrodipicolinate + H2O <-> L-α-amino-ε-keto-pimelate  (cytosol)

682. RXN-14904
   α-D-ribofuranose <-> β-D-ribofuranose  (cytosol)

683. ribose pyranase (RXN0-5305)
   β-D-ribofuranose <-> aldehydo-D-ribose  (cytosol)

684. RXN-14883
   aldehydo-D-ribose <-> D-ribopyranose  (cytosol)

685. RXN-19352
   1-(4-methoxyphenyl)-N-methyl-N-[(3-methyloxetan-3-yl)methyl]methanamine + H2O -> 2-{[(4-methoxybenzyl)(methyl)amino]methyl}-2-methylpropane-1,3-diol  (cytosol)
   Genes: bin_007_contig28_376623_377207_-

686. RXN-20459
   S-adenosyl-L-methionine <-> (R)-S-adenosyl-L-methionine  (cytosol)

687. RXN-18936
   AZD1979 + H2O -> M1  (cytosol)
   Genes: bin_007_contig28_376623_377207_-

688. 3.5.5.1-RXN
   a nitrile + 2 H2O -> a carboxylate + ammonium  (cytosol)
   Genes: (bin_007_contig27_259162_260022_-) or (bin_007_contig27_258987_259184_-)

689. RXN-18229
   3-phenylpropionitrile + 2 H2O -> 3-phenylpropanoate + ammonium  (cytosol)
   Genes: (bin_007_contig27_259162_260022_-) or (bin_007_contig27_258987_259184_-)

690. RXN-19328
   {[4-({1-[5-(4-methoxyphenyl)-1,3,4-oxadiazole-2-carbonyl]azetidin-3-yl}oxy)phenyl]methyl}(methyl)[(3-methyloxetan-3-yl)methyl]amine + H2O -> 2-[({[4-({1-[5-(4-methoxyphenyl)-1,3,4-oxadiazole-2-yl}oxy)phenyl]methyl}(methyl)amino)methyl]-2-methylpropane-1,3-diol  (cytosol)
   Genes: bin_007_contig28_376623_377207_-

691. aldose 1-epimerase (RXN-18707)
   an [L-cysteine desulfurase]-S-sulfanyl-L-cysteine + a [TusA]-L-cysteine -> an [L-cysteine desulfurase]-L-cysteine + a [TusA sulfur-carrier protein]-S-sulfanyl-L-cysteine  (cytosol)

692. 6-O-cis-methoxy-mycolyl-trehalose-6-phosphatase (RXN1G-1436)
   6-O-cis-methoxy-mycolyl-trehalose 6-phosphate + H2O -> trehalose-cis-methoxy-mono-mycolate + phosphate  (cytosol)
   Genes: bin_007_contig5_82220_83026_+

693. N-formyl-L-methionylaminoacyl-tRNA amidohydrolase (3.5.1.27-RXN)
   H2O + an N-formyl-L-methionylaminoacyl-tRNA -> a L-methionylaminoacyl-tRNA + formate  (cytosol)
   Genes: (bin_007_contig6_84807_85346_-) or (bin_007_contig5_296937_297542_+) or (bin_007_contig14_230734_231270_-)

694. FDH-H (RXN0-3281)
   formate + 2 an oxidized ferredoxin [iron-sulfur] cluster -> CO2 + H+ + 2 a reduced ferredoxin [iron-sulfur] cluster  (cytosol)

695. Formyl-L-methionyl peptide amidohydrolase (3.5.1.88-RXN)
   a [protein] N-terminal-formyl-L-methionine + H2O <-> an N-terminal L-methionyl-[protein] + formate  (cytosol)
   Genes: (bin_007_contig6_84807_85346_-) or (bin_007_contig5_296937_297542_+) or (bin_007_contig14_230734_231270_-)

696. HOMOSERDEAM-RXN
   L-homoserine -> 2-oxobutanoate + ammonium  (cytosol)
   Genes: bin_007_contig5_33918_35084_-

697. Phenylpyruvate keto-enol-isomerase (PHENYLPYRUVATE-TAUTOMERASE-RXN)
   3-phenyl-2-oxopropanoate <-> enol-phenylpyruvate  (cytosol)

698. RXN-22285
   hydrogen selenide <-> selenide + 2 H+  (cytosol)

699. 6-O-trans-keto-mycolyl-trehalose-6-phosphatase (RXN1G-1439)
   6-O-trans-keto-mycolyl-trehalose 6-phosphate + H2O -> trehalose-trans-keto-mono-mycolate + phosphate  (cytosol)
   Genes: bin_007_contig5_82220_83026_+

700. RXN-18031
   carbonic acid <-> hydrogencarbonate + H+  (cytosol)

701. Carbonic acid hydro-lyase (RXN0-5224)
   hydrogencarbonate + H+ <-> CO2 + H2O  (cytosol)
   Genes: (bin_007_contig13_137_829_-) or (bin_007_contig11_55579_56094_-)

702. RXN-18032
   hydrogencarbonate <-> carbonate + H+  (cytosol)

703. carbamoyl-phosphate synthase (ammonia) (RXN-22735)
   2 ATP + hydrogencarbonate + ammonia -> 2 ADP + phosphate + carbamoyl phosphate + H+  (cytosol)
   Genes: bin_007_contig28_279034_281811_+

704. RXN-17753
   carbamoyl phosphate -> cyanate + phosphate + H+  (cytosol)

705. RXN-16909
   hydrogencarbonate + ATP -> carboxyphosphate + ADP  (cytosol)

706. RXN-16910
   carboxyphosphate + ammonium -> carbamate + phosphate + 2 H+  (cytosol)

707. RXN-22736
   carboxyphosphate + ammonia -> carbamate + phosphate + H+  (cytosol)

708. 6-O-mycolyl-trehalose-6-phosphatase (RXN1G-1435)
   6-O-α-mycolyl-trehalose 6-phosphate + H2O -> α, α'-trehalose 6-α-mycolate + phosphate  (cytosol)
   Genes: bin_007_contig5_82220_83026_+